Lactobacillus paracasei strain FAM18149 (Tjmoutinho/Lactobacillus): Citrate cycle (TCA cycle)
Organism: Lacticaseibacillus paracasei
3 reactions and 2 genes.
The model file names no subsystems; reactions are grouped by the subsystem or pathway that their identifiers have in BiGG, VMH, KEGG or MetaCyc, so a group may be only a fragment of its pathway.

reaction | equation | compartment | EC | gene rule | PMID
(S)-malate hydro-lyase (fumarate-forming) | L-Malate <=> H2O + Fumarate | cytosol | 4.2.1.2 | 1597_._136_._peg_._2116 | -
3-Carboxy-1-hydroxypropyl-ThPP:lipoamde | Lipoamide + 3-Carboxy-1-hydroxypropyl-ThPP <=> TPP + S-Succinyldihydrolipoamide | cytosol | 1.2.4.2 | 1597_._136_._peg_._72 | -
2-Oxoglutarate:Thiamin diphosphate 2-oxidoreductase(decarboxylating | 2-Oxoglutarate + TPP + H+ => CO2 + 3-Carboxy-1-hydroxypropyl-ThPP | cytosol | 1.2.4.2 | 1597_._136_._peg_._72 | -

Genes: 1597_._136_._peg_._72, 1597_._136_._peg_._2116